Cardiolipin Biosynthesis CL(i-12:0/i-18:0/i-22:0/i-18:0) (SMP0053300, PW054208)

Organism: Homo sapiens
Category: Disease

Summary:
Cardiolipin (CL) is an important component of the inner mitochondrial membrane where it constitutes about 20% of the total lipid composition. It is essential for the optimal function of numerous enzymes that are involved in mitochondrial energy metabolism. (Wikipedia) Cardiolipin biosynthesis occurs mainly in the mitochondria, but there also exists an alternative synthesis route for CDP-diacylglycerol that takes place in the endoplasmic reticulum. This second route may supplement this pathway. All membrane-localized enzymes are coloured dark green in the image. First, dihydroxyacetone phosphate (or glycerone phosphate) from glycolysis is used by the cytosolic enzyme glycerol-3-phosphate dehydrogenase [NAD(+)] to synthesize sn-glycerol 3-phosphate. Second, the mitochondrial outer membrane enzyme glycerol-3-phosphate acyltransferase esterifies an acyl-group to the sn-1 position of sn-glycerol 3-phosphate to form 1-acyl-sn-glycerol 3-phosphate (lysophosphatidic acid or LPA). Third, the enzyme 1-acyl-sn-glycerol-3-phosphate acyltransferase converts LPA into phosphatidic acid (PA or 1,2-diacyl-sn-glycerol 3-phosphate) by esterifying an acyl-group to the sn-2 position of the glycerol backbone. PA is then transferred to the inner mitochondrial membrane to continue cardiolipin synthesis. Fourth, magnesium-dependent phosphatidate cytidylyltransferase catalyzes the conversion of PA into CDP-diacylglycerol. Fifth, CDP-diacylglycerol--glycerol-3-phosphate 3-phosphatidyltransferase synthesizes phosphatidylglycerophosphate (PGP). Sixth, phosphatidylglycerophosphatase and protein-tyrosine phosphatase dephosphorylates PGP to form phosphatidylglycerol (PG). Last, cardiolipin synthase catalyzes the synthesis of cardiolipin by transferring a phosphatidyl group from a second CDP-diacylglycerol to PG. It requires a divalent metal cation cofactor. Newly synthesized cardiolipins undergo remodeling, a process carried out by the enzyme tafazzin. A mutated tafazzin gene disrupts this post-synthetic remodeling and causes Barth syndrome (BTHS), an X-linked human disease (PMID: 16973164). BTHS patients seem to lack acyl specificity and consequently, many potential cardiolipin species can exist (PMID: 16226238).

Proteins:
Phosphatidate cytidylyltransferase 2 (CDS2, O95674); Cardiolipin synthase (CRLS1, Q9UJA2); CDP-diacylglycerol--glycerol-3-phosphate 3-phosphatidyltransferase, mitochondrial (PGS1, Q32NB8); Glycerol-3-phosphate acyltransferase 1, mitochondrial (GPAM, Q9HCL2); Glycerol-3-phosphate dehydrogenase [NAD(+)], cytoplasmic (GPD1, P21695); Phosphatidylglycerophosphatase and protein-tyrosine phosphatase 1 (PTPMT1, Q8WUK0); 1-acyl-sn-glycerol-3-phosphate acyltransferase epsilon (AGPAT5, Q9NUQ2)

Metabolites:
CDP-DG(i-12:0/i-18:0); CDP-DG(i-22:0/i-18:0); CL(i-12:0/i-18:0/i-22:0/i-18:0); Coenzyme A; Cytidine monophosphate; Cytidine triphosphate; Dihydroxyacetone phosphate; Glycerol 3-phosphate; Hydrogen Ion; Isododecanoyl-CoA; Isooctadecanoyl-CoA; LPA(i-12:0/0:0); NAD; NADH; PA(i-12:0/i-18:0); PG(i-12:0/i-18:0); PGP(i-12:0/i-18:0); Phosphate; Pyrophosphate; Water

Steps:
1. NADH + Dihydroxyacetone phosphate + Hydrogen Ion => NAD + Glycerol 3-phosphate; catalysed by Glycerol-3-phosphate dehydrogenase [NAD(+)], cytoplasmic (GPD1)
2. Isododecanoyl-CoA + Glycerol 3-phosphate => Coenzyme A + LPA(i-12:0/0:0); catalysed by Glycerol-3-phosphate acyltransferase 1, mitochondrial (GPAM)
3. LPA(i-12:0/0:0) + Isooctadecanoyl-CoA => Coenzyme A + PA(i-12:0/i-18:0); catalysed by 1-acyl-sn-glycerol-3-phosphate acyltransferase epsilon (AGPAT5)
4. Cytidine triphosphate + PA(i-12:0/i-18:0) => CDP-DG(i-12:0/i-18:0) + Pyrophosphate; catalysed by Phosphatidate cytidylyltransferase 2 (CDS2); EC 2.7.7.41
5. CDP-DG(i-12:0/i-18:0) + Glycerol 3-phosphate => Cytidine monophosphate + PGP(i-12:0/i-18:0); catalysed by CDP-diacylglycerol--glycerol-3-phosphate 3-phosphatidyltransferase, mitochondrial (PGS1); EC 2.7.8.5
6. Water + PGP(i-12:0/i-18:0) => PG(i-12:0/i-18:0) + Phosphate; catalysed by Phosphatidylglycerophosphatase and protein-tyrosine phosphatase 1 (PTPMT1)
7. CDP-DG(i-22:0/i-18:0) + PG(i-12:0/i-18:0) => Cytidine monophosphate + CL(i-12:0/i-18:0/i-22:0/i-18:0); catalysed by Cardiolipin synthase (CRLS1)

Linked pathways:
Glycolysis via Dihydroxyacetone phosphate

References:
PMID 16678169, PMID 21173190, PMID 22409430, PMID 18238778, PMID 16460752, PMID 24549054, PMID 7772607, PMID 14702039, PMID 17974005